AGORA2 Salmonella bongori NCTC 12419: Pyrimidine catabolism
Organism: Salmonella bongori NCTC 12419
12 reactions and 9 genes.

reaction | equation | compartment | EC | gene rule | PMID
Cytosine Deaminase | cytosine + Water + proton -> Ammonium + uracil | cytosol | 3.5.4.1 | SBG_RS15345 | -
Pyrimidine-Nucleoside Phosphorylase (Uracil) | hydrogenphosphate + Uridine <-> alpha-D-Ribose 1-phosphate + uracil | cytosol | 2.4.2.2, 2.4.2.3 | udp [SBG_RS18240] | -
DUTP Diphosphatase | dUTP + Water -> dUMP + proton + Diphosphate | cytosol | 3.6.1.-, 3.6.1.23, 3.6.1.9 | dut [SBG_RS17205] | -
5-Nucleotidase (dUMP) | dUMP + Water -> Deoxyuridine + hydrogenphosphate | cytosol | 3.1.3.5, 3.1.3.89 | (ushA [SBG_RS02270] or SBG_RS18800 or SBG_RS00170) or surE [SBG_RS13095] | -
5-Methylcytosine aminohydrolase | 5-Methylcytosine + Water + proton -> Ammonium + Thymine | cytosol | 3.5.4.1 | SBG_RS15345 | -
Thymidine Phosphorylase | hydrogenphosphate + Thymidine <-> 2-Deoxy-D-ribose 1-phosphate + Thymine | cytosol | 2.4.2.2, 2.4.2.4 | deoA [SBG_RS20865] | -
5-Nucleotidase (UMP) | Water + UMP -> hydrogenphosphate + Uridine | cytosol | 3.1.3.5 | SBG_RS18800 or ushA [SBG_RS02270] or SBG_RS00170 | -
5-Nucleotidase (dCMP) | dCMP + Water -> Deoxycytidine + hydrogenphosphate | cytosol | 3.1.3.5, 3.1.3.89 | SBG_RS18800 or ushA [SBG_RS02270] or SBG_RS00170 | -
Deoxycytidine Deaminase | Deoxycytidine + Water + proton -> Deoxyuridine + Ammonium | cytosol | 3.5.4.5 | cdd [SBG_RS10250] | -
5-Nucleotidase (CMP) | CMP + Water -> Cytidine + hydrogenphosphate | cytosol | 3.1.3.5, 3.1.3.91 | SBG_RS18800 or ushA [SBG_RS02270] or SBG_RS00170 | -
Cytidine Deaminase | Cytidine + Water + proton -> Ammonium + Uridine | cytosol | 3.5.4.5 | cdd [SBG_RS10250] | -
5-Nucleotidase (dTMP) | dTMP + Water -> hydrogenphosphate + Thymidine | cytosol | 3.1.3.35, 3.1.3.5, 3.1.3.89 | ushA [SBG_RS02270] or SBG_RS18800 or SBG_RS00170 | -